A KEGG organism pathway
Organism: Ochrobactrum sp. BTU1 (Prokaryotes > Bacteria > Alphaproteobacteria > Ochrobactrum)
Derived from the reference map by orthology, which does not show that the pathway is active here.
Only part of this genome's gene assignments is listed here.

Reactions:
- Glycerol => sn-Glycerol 3-phosphate. ATP + Glycerol <=> ADP + sn-Glycerol 3-phosphate (R00847, EC 2.7.1.30). Catalysed by glycerol kinase: glpK (KMS41_09625).
- Acyl phosphate + sn-Glycerol 3-phosphate => 1-Acyl-sn-glycerol 3-phosphate. Acyl phosphate + sn-Glycerol 3-phosphate <=> 1-Acyl-sn-glycerol 3-phosphate + Orthophosphate (R12241, EC 2.3.1.275). Catalysed by acyl phosphate:glycerol-3-phosphate acyltransferase: plsY (KMS41_13805).
- 1,2-Diacyl-sn-glycerol => 1,2-Diacyl-3-alpha-D-glucosyl-sn-glycerol. UDP-glucose + 1,2-Diacyl-sn-glycerol <=> UDP + 1,2-Diacyl-3-alpha-D-glucosyl-sn-glycerol (R10850, EC 2.4.1.337). Catalysed by 1,2-diacylglycerol 3-alpha-glucosyltransferase/glucuronosyltransferase: KMS41_04815.
- Glycerone => Glycerone phosphate. Phosphoenolpyruvate + Glycerone <=> Pyruvate + Glycerone phosphate (R01012, EC 2.7.1.121). Catalysed by phosphoenolpyruvate---glycerone phosphotransferase subunit DhaL: KMS41_12185.
- D-Glycerate => 2-Phospho-D-glycerate. D-Glycerate + ATP <=> 2-Phospho-D-glycerate + ADP (R08572, EC 2.7.1.165). Catalysed by glycerate 2-kinase: KMS41_01760.
- Acyl-[acyl-carrier protein] => Acyl phosphate. Acyl-[acyl-carrier protein] + Orthophosphate <=> Acyl phosphate + Acyl-carrier protein (R12240, EC 2.3.1.274). Catalysed by phosphate acyltransferase: plsX (KMS41_03650).

Name of this pathway: Glycerolipid metabolism - Ochrobactrum sp. BTU1
KEGG pathway occ00561
Class: Metabolism > Lipid metabolism
